Purine metabolism in Clostridium sp. (strain SY8519)
Subsystem of Path2Models BMID000000141899, a genome-scale metabolic model of Clostridium sp. (strain SY8519). It holds 89 reactions and 105 genes.
The model assigns no subsystems; reactions are grouped by the KEGG pathway of their KEGG reaction, so a group may be only a fragment of its pathway. Arrows are two-way because the pipeline did not curate directions.

reaction | equation | compartment | EC | gene rule | PMID
ATP:pyruvate 2-O-phosphotransferase | pyruvate + ATP <=> H(+) + ADP + phosphoenolpyruvate | intracellular | 2.7.1.40 | CXIVA_13380 or MetaCyc_GHDR_1377_MONOMER | -
GTP:pyruvate 2-O-phosphotransferase | H(+) + pyruvate + GTP <=> H(+) + GDP(2-) + phosphoenolpyruvate | intracellular | 2.7.1.40 | CXIVA_13380 | -
IMP:L-aspartate ligase (GDP-forming) | H(+) + IMP(2-) + L-aspartate(1-) + GTP <=> 2 H(+) + GDP(2-) + N(6)-(1,2-dicarboxylatoethyl)-AMP(4-) + phosphate | intracellular | 6.3.4.4 | CXIVA_02660 or MetaCyc_GHDR_288_MONOMER | -
N6-(1,2-dicarboxyethyl)AMP AMP-lyase (fumarate-forming) | AMP + fumarate(2-) <=> N(6)-(1,2-dicarboxylatoethyl)-AMP(4-) | intracellular | 4.3.2.2 | CXIVA_14420 or CXIVA_24910 or MetaCyc_GHDR_1484_MONOMER | -
ATP:GMP phosphotransferase | H(+) + GMP(3-) + ATP <=> GDP(2-) + ADP | intracellular | 2.7.4.8 | CXIVA_22920 or MetaCyc_GHDR_2343_MONOMER | -
polyribonucleotide:phosphate guanylyltransferase | A 3'-phosphopolynucleotide + phosphate <=> GDP(2-) + A 3'-phosphopolynucleotide | intracellular | 2.7.7.8 | CXIVA_23310 | -
polyribonucleotide:phosphate adenylyltransferase | A 3'-phosphopolynucleotide + phosphate <=> A 3'-phosphopolynucleotide + ADP | intracellular | 2.7.7.8 | CXIVA_23310 | -
ATP:polynucleotide adenylyltransferase | ATP + A 3'-phosphopolynucleotide <=> diphosphate(3-) + A 3'-phosphopolynucleotide | intracellular | 2.7.7.19, 2.7.7.48, 2.7.7.6 | CXIVA_02960 or CXIVA_02970 or CXIVA_18170 or CXIVA_22910 | -
GTP:RNA guanylyltransferase (DNA-directed) | A 3'-phosphopolynucleotide + GTP <=> diphosphate(3-) + A 3'-phosphopolynucleotide | intracellular | 2.7.7.48, 2.7.7.6 | CXIVA_02960 or CXIVA_02970 or CXIVA_18170 or CXIVA_22910 | -
5-phosphoribosylamine:diphosphate phospho-alpha-D-ribosyltransferase (glutamate-amidating) | H2O + L-glutamine zwitterion + 5-phosphoribosyl diphosphate <=> diphosphate(3-) + 5-phosphonato-D-ribosylaminium(1-) + L-glutamate | intracellular | 2.4.2.14 | CXIVA_00360 or CXIVA_03790 or MetaCyc_GHDR_36_MONOMER or MetaCyc_GHDR_199_MONOMER or MetaCyc_GHDR_244_MONOMER | -
Xanthosine-5'-phosphate:L-glutamine amido-ligase (AMP-forming) | H2O + 5'-xanthylate(2-) + ATP + L-glutamine zwitterion <=> 2 H(+) + diphosphate(3-) + GMP(3-) + AMP + L-glutamate | intracellular | 6.3.4.1, 6.3.5.2 | CXIVA_04990 or MetaCyc_GHDR_301_MONOMER or MetaCyc_GHDR_1567_MONOMER | -
5'-Phosphoribosylformylglycinamide:L-glutamine amido-ligase (ADP-forming) | H2O + ATP + L-glutamine zwitterion + N(2)-formyl-N(1)-(5-phospho-D-ribosyl)glycinamide(2-) <=> H(+) + 2-(Formamido)-N1-(5-prime-phosphoribosyl)acetamidine + ADP + L-glutamate + phosphate | intracellular | 6.3.5.3 | CXIVA_02330 or MetaCyc_GHDR_255_MONOMER | -
2-(Formamido)-N1-(5-phosphoribosyl)acetamidine cyclo-ligase (ADP-forming) | H(+) + ATP + 2-(Formamido)-N1-(5-prime-phosphoribosyl)acetamidine <=> H(+) + 5-amino-1-(5-phosphonato-D-ribosyl)imidazol-3-ium + ADP + phosphate | intracellular | 6.3.3.1 | CXIVA_05120 or MetaCyc_GHDR_534_MONOMER | -
Xanthosine-5'-phosphate:ammonia ligase (AMP-forming) | 2 H(+) + diphosphate(3-) + GMP(3-) + AMP <=> NH4(+) + 5'-xanthylate(2-) + ATP | intracellular | 6.3.4.1, 6.3.5.2 | CXIVA_04990 or MetaCyc_GHDR_521_MONOMER | -
Adenine aminohydrolase | H(+) + adenine + H2O <=> NH4(+) + hypoxanthine | intracellular | 3.5.4.2 | CXIVA_20340 or MetaCyc_GHDR_2084_MONOMER | -
Deoxyinosine:orthophosphate ribosyltransferase | hypoxanthine + 2-deoxy-alpha-D-ribose 1-phosphate(2-) <=> phosphate + 2'-deoxyinosine | intracellular | 2.4.2.1, 2.4.2.4 | CXIVA_24590 or MetaCyc_GHDR_44_MONOMER | -
Deoxyadenosine aminohydrolase | H(+) + H2O + 2'-deoxyadenosine <=> NH4(+) + 2'-deoxyinosine | intracellular | 3.5.4.17, 3.5.4.4 | MetaCyc_GHDR_966_MONOMER | -
Urea amidohydrolase | 2 H(+) + urea + H2O <=> CO(2) + 2 NH4(+) | intracellular | 3.5.1.5 | CXIVA_25610 or CXIVA_25630 or MetaCyc_GHDR_2620_MONOMER or MetaCyc_GHDR_2621_MONOMER or MetaCyc_GHDR_2622_MONOMER | -
ATP:carbamate phosphotransferase | 2 H(+) + carbamoyl phosphate(2-) + ADP <=> CO(2) + NH4(+) + ATP | intracellular | 2.7.2.2 | CXIVA_03930 or CXIVA_13370 or MetaCyc_GHDR_415_MONOMER or MetaCyc_GHDR_1376_MONOMER | -
R04732 | H(+) + CO(2) + 4-aminoimidazole <=> H(+) + 5-Amino-4-imidazole carboxylate | intracellular | 4.1.1.- | - | -
R04857 | H(+) + H(+) + H2O + 4-ureido-5-imidazole carboxylate <=> CO(2) + NH4(+) + 5-Amino-4-imidazole carboxylate | intracellular | 3.5.3.- | - | -
Guanine aminohydrolase | H(+) + H2O + guanine <=> NH4(+) + 9H-xanthine | intracellular | 3.5.4.3 | - | -
Adenosine aminohydrolase | H(+) + H2O + adenosine <=> NH4(+) + inosine | intracellular | 3.5.4.4 | MetaCyc_GHDR_966_MONOMER | -
Inosine 5'-monophosphate phosphohydrolase | inosine + phosphate <=> IMP(2-) + H2O | intracellular | 3.1.3.1, 3.1.3.31, 3.1.3.5 | CXIVA_06190 | -
IMP:NAD+ oxidoreductase | H(+) + NADH(2-) + 5'-xanthylate(2-) <=> IMP(2-) + H2O + NAD(+) | intracellular | 1.1.1.205 | CXIVA_05570 or MetaCyc_GHDR_579_MONOMER | -
IMP:diphosphate phospho-D-ribosyltransferase | hypoxanthine + 5-phosphoribosyl diphosphate <=> diphosphate(3-) + IMP(2-) | intracellular | 2.4.2.8 | CXIVA_11850 or MetaCyc_GHDR_1223_MONOMER | -
Inosine 5'-triphosphate pyrophosphohydrolase | H2O + ITP(3-) <=> H(+) + diphosphate(3-) + IMP(2-) | intracellular | 3.6.1.-, 3.6.1.19, 3.6.1.8 | CXIVA_01010 | -
IMP 1,2-hydrolase (decyclizing) | IMP(2-) + H2O <=> 5-formamido-1-(5-phospho-D-ribosyl)imidazole-4-carboxamide(2-) | intracellular | 2.1.2.3, 3.5.4.10 | CXIVA_20600 | -
10-Formyltetrahydrofolate:5'-phosphoribosyl-5-amino-4-imidazolecarboxamide formyltransferase | 10-formyltetrahydrofolate(2-) + 5-amino-1-(5-phospho-D-ribosyl)imidazole-4-carboxamide(2-) <=> 5-formamido-1-(5-phospho-D-ribosyl)imidazole-4-carboxamide(2-) + (6S)-5,6,7,8-tetrahydrofolate | intracellular | 2.1.2.3 | CXIVA_20600 or CXIVA_05110 or CXIVA_22590 | -
5-formaminoimidazole-4-carboxamide-1-beta-D-ribofuranosyl 5'-monophosphate synthetase | ATP + 5-amino-1-(5-phospho-D-ribosyl)imidazole-4-carboxamide(2-) + formate <=> 5-formamido-1-(5-phospho-D-ribosyl)imidazole-4-carboxamide(2-) + ADP + phosphate | intracellular | 6.3.4.- | CXIVA_20600 | -
10-Formyltetrahydrofolate:5'-phosphoribosylglycinamide formyltransferase | H(+) + N(2)-formyl-N(1)-(5-phospho-D-ribosyl)glycinamide(2-) + (6S)-5,6,7,8-tetrahydrofolate <=> 10-formyltetrahydrofolate(2-) + N(1)-(5-phospho-D-ribosyl)glycinamide(1-) | intracellular | 2.1.2.2 | CXIVA_05110 or CXIVA_20600 or CXIVA_22590 | -
5-Phospho-D-ribosylamine:glycine ligase (ADP-forming) | H(+) + N(1)-(5-phospho-D-ribosyl)glycinamide(1-) + ADP + phosphate <=> glycine + ATP + 5-phosphonato-D-ribosylaminium(1-) | intracellular | 6.3.4.13 | CXIVA_05100 or MetaCyc_GHDR_532_MONOMER | -
5-Formiminotetrahydrofolate:glycine N-formiminotransferase | glycine + 5-formimidoyltetrahydrofolate(2-) <=> N-formimidoylglycine zwitterion + (6S)-5,6,7,8-tetrahydrofolate | intracellular | 2.1.2.4 | - | -
5'-Inosinate phosphoribohydrolase | hypoxanthine + D-ribose 5-phosphate <=> IMP(2-) + H2O | intracellular | 3.2.2.12 | CXIVA_11850 | -
Deoxyadenosine 5'-triphosphate:DNA deoxynucleotidyltransferase (DNA-directed) | diphosphate(3-) + DNA <=> dATP + DNA | intracellular | 2.7.7.7 | CXIVA_05290 or CXIVA_06500 or CXIVA_09270 or CXIVA_09590 or CXIVA_11460 or CXIVA_20540 or CXIVA_21600 or CXIVA_23460 | -
2'-Deoxyadenosine 5'-triphosphate:oxydized-thioredoxin 2'-oxidoreductase | thioredoxin + ATP <=> thioredoxin disulfide + H2O + dATP | intracellular | 1.17.4.2 | CXIVA_13410 | -
dATP:pyruvate 2-O-phosphotransferase | pyruvate + dATP <=> H(+) + dADP + phosphoenolpyruvate | intracellular | 2.7.1.40 | CXIVA_13380 | -
ATP:dAMP phosphotransferase | dADP + ADP <=> ATP + dAMP | intracellular | 2.7.4.11, 2.7.4.3 | CXIVA_18100 | -
2'-Deoxyadenosine 5'-monophosphate phosphohydrolase | H2O + dAMP <=> 2'-deoxyadenosine + phosphate | intracellular | 3.1.3.5 | CXIVA_06190 | -
Deoxyadenosine:orthophosphate ribosyltransferase | adenine + 2-deoxy-alpha-D-ribose 1-phosphate(2-) <=> 2'-deoxyadenosine + phosphate | intracellular | 2.4.2.1, 2.4.2.4 | CXIVA_24590 or MetaCyc_GHDR_44_MONOMER | -
ATP:deoxyadenosine 5'-phosphotransferase | H(+) + dAMP + ADP <=> ATP + 2'-deoxyadenosine | intracellular | 2.7.1.74, 2.7.1.76 | CXIVA_06190 | -
ATP:dADP phosphotransferase | ATP + dADP <=> dATP + ADP | intracellular | 2.7.4.6 | CXIVA_13380 | -
2'-Deoxyadenosine 5'-diphosphate:oxidized-thioredoxin 2'-oxidoreductase | thioredoxin + ADP <=> thioredoxin disulfide + H2O + dADP | intracellular | 1.17.4.1 | - | -
2'-Deoxyguanosine 5'-triphosphate:oxydized-thioredoxin 2'-oxidoreductase | thioredoxin + GTP <=> thioredoxin disulfide + H2O + dGTP(3-) | intracellular | 1.17.4.2 | CXIVA_13410 | -
Deoxyguanosine 5'-triphosphate:DNA deoxynucleotidyltransferase (DNA-directed) | diphosphate(3-) + DNA <=> dGTP(3-) + DNA | intracellular | 2.7.7.7 | CXIVA_05290 or CXIVA_06500 or CXIVA_09270 or CXIVA_09590 or CXIVA_11460 or CXIVA_20540 or CXIVA_21600 or CXIVA_23460 | -
dGTP triphosphohydrolase | H2O + dGTP(3-) <=> H(+) + triphosphate(4-) + 2'-deoxyguanosine | intracellular | 3.1.5.1 | CXIVA_24660 | -
Deoxyguanosine:orthophosphate ribosyltransferase | guanine + 2-deoxy-alpha-D-ribose 1-phosphate(2-) <=> 2'-deoxyguanosine + phosphate | intracellular | 2.4.2.1, 2.4.2.4 | CXIVA_24590 or MetaCyc_GHDR_44_MONOMER | -
2'-Deoxyguanosine 5'-monophosphate phosphohydrolase | H2O + dGMP(2-) <=> 2'-deoxyguanosine + phosphate | intracellular | 3.1.3.2, 3.1.3.31, 3.1.3.5, 3.1.3.6, 3.6.1.11 | CXIVA_06190 | -
ATP:deoxyguanosine 5'-phosphotransferase | H(+) + dGMP(2-) + ADP <=> ATP + 2'-deoxyguanosine | intracellular | 2.7.1.113, 2.7.1.74 | CXIVA_06190 | -
2'-Deoxyguanosine 5'-triphosphate diphosphohydrolase | H2O + dGTP(3-) <=> H(+) + diphosphate(3-) + dGMP(2-) | intracellular | 3.5.4.25, 3.6.1.-, 3.6.1.19, 3.6.1.23, 3.6.1.55, 3.6.1.56 | CXIVA_01010 | -
ATP:dGMP phosphotransferase | dGDP + ADP <=> ATP + dGMP(2-) | intracellular | 2.7.4.12, 2.7.4.8 | CXIVA_22920 | -
XMP:pyrophosphate phosphoribosyltransferase | 9H-xanthine + 5-phosphoribosyl diphosphate <=> diphosphate(3-) + 5'-xanthylate(2-) | intracellular | 2.4.2.22, 2.4.2.8 | CXIVA_11850 or CXIVA_22280 | -
GMP:diphosphate 5-phospho-alpha-D-ribosyltransferase | guanine + 5-phosphoribosyl diphosphate <=> diphosphate(3-) + GMP(3-) | intracellular | 2.4.2.22, 2.4.2.7, 2.4.2.8 | CXIVA_11850 or CXIVA_22280 | -
Guanosine 5'-monophosphate phosphohydrolase | guanosine + phosphate <=> GMP(3-) + H2O | intracellular | 3.1.3.1, 3.1.3.2, 3.1.3.25, 3.1.3.31, 3.1.3.5, 3.1.3.6, 3.6.1.11 | CXIVA_06190 | -
GTP diphosphohydrolase (diphosphate-forming) | H2O + GTP <=> H(+) + diphosphate(3-) + GMP(3-) | intracellular | 3.5.4.25, 3.6.1.19, 3.6.1.55, 3.6.1.8, 3.6.1.9 | CXIVA_01010 | -
ATP:sulfate adenylyltransferase | H(+) + ATP + sulfate <=> diphosphate(3-) + adenosine 5'-phosphosulfate | intracellular | 2.7.7.4 | CXIVA_02080 or CXIVA_15150 or CXIVA_17640 | -
ATP:adenylylsulfate 3'-phosphotransferase | H(+) + 3'-phosphoadenosine-5'-phosphosulfate + ADP <=> adenosine 5'-phosphosulfate + ATP | intracellular | 2.7.1.25 | CXIVA_02080 | -
XTP pyrophosphohydrolase | H(+) + diphosphate(3-) + 5'-xanthylate(2-) <=> XTP(3-) + H2O | intracellular | 3.6.1.-, 3.6.1.19 | CXIVA_01010 or MetaCyc_GHDR_107_MONOMER | -
2'-Deoxyinosine-5'-triphosphate pyrophosphohydrolase | dITP + H2O <=> H(+) + diphosphate(3-) + dIMP | intracellular | 3.6.1.-, 3.6.1.19 | CXIVA_01010 | -
ATP diphosphate-lyase (cyclizing; 3',5'-cyclic-AMP-forming) | ATP <=> diphosphate(3-) + 3',5'-cyclic AMP(1-) | intracellular | 4.6.1.1 | MetaCyc_GHDR_1064_MONOMER | -
AMP:diphosphate phospho-D-ribosyltransferase | adenine + 5-phosphoribosyl diphosphate <=> diphosphate(3-) + AMP | intracellular | 2.4.2.7, 2.4.2.8 | MetaCyc_GHDR_2279_MONOMER | -
Xanthosine 5'-phosphate phosphohydrolase | H2O + 5'-xanthylate(2-) <=> xanthosine + phosphate | intracellular | 3.1.3.5 | CXIVA_06190 | -
Xanthosine:orthophosphate ribosyltransferase | 9H-xanthine + alpha-D-ribose 1-phosphate(2-) <=> xanthosine + phosphate | intracellular | 2.4.2.-, 2.4.2.1 | CXIVA_24590 | -
dGTP:pyruvate 2-O-phosphotransferase | pyruvate + dGTP(3-) <=> H(+) + dGDP + phosphoenolpyruvate | intracellular | 2.7.1.40 | CXIVA_13380 | -
ATP:dGDP phosphotransferase | H(+) + ATP + dGDP <=> dGTP(3-) + ADP | intracellular | 2.7.4.6 | CXIVA_13380 | -
2'-Deoxyguanosine 5'-diphosphate:oxidized-thioredoxin 2'-oxidoreductase | thioredoxin + GDP(2-) <=> thioredoxin disulfide + H2O + dGDP | intracellular | 1.17.4.1 | - | -
inosine:phosphate alpha-D-ribosyltransferase | hypoxanthine + alpha-D-ribose 1-phosphate(2-) <=> inosine + phosphate | intracellular | 2.4.2.1, 2.4.2.15, 2.4.2.44 | CXIVA_24590 | -
R02141 | H(+) + 4-ureido-5-imidazole carboxylate <=> 9H-xanthine + H2O | intracellular | 3.5.2.- | - | -
ATP:GDP phosphotransferase | H(+) + GTP + ADP <=> ATP + GDP(2-) | intracellular | 2.7.4.6, 2.7.4.8 | CXIVA_13380 | -
GTP phosphohydrolase | H(+) + H2O + GTP <=> H(+) + GDP(2-) + phosphate | intracellular | 3.6.1.15, 3.6.1.3, 3.6.1.5, 3.6.5.-, 3.6.5.1, 3.6.5.2, 3.6.5.3, 3.6.5.4, 3.6.5.5, 3.6.5.6, 3.6.5.n1 | MetaCyc_GHDR_230_MONOMER or MetaCyc_GHDR_313_MONOMER or MetaCyc_GHDR_1072_MONOMER or MetaCyc_GHDR_1416_MONOMER or MetaCyc_GHDR_1557_MONOMER or MetaCyc_GHDR_1558_MONOMER or MetaCyc_GHDR_1622_MONOMER or MetaCyc_GHDR_1997_MONOMER or MetaCyc_GHDR_2245_MONOMER or MetaCyc_GHDR_2561_MONOMER or MetaCyc_GHDR_2649_MONOMER | -
ATP:D-ribose-5-phosphate diphosphotransferase | H(+) + AMP + 5-phosphoribosyl diphosphate <=> ATP + D-ribose 5-phosphate | intracellular | 2.7.6.1 | CXIVA_11620 | -
D-Ribose 1,5-phosphomutase | alpha-D-ribose 1-phosphate(2-) <=> D-ribose 5-phosphate | intracellular | 5.4.2.2, 5.4.2.7 | CXIVA_24540 or CXIVA_11800 | -
ADP-ribose ribophosphohydrolase | H2O + ADP-D-ribose <=> 2 H(+) + AMP + D-ribose 5-phosphate | intracellular | 3.6.1.-, 3.6.1.13, 3.6.1.21, 3.6.1.53 | CXIVA_24380 | -
1-(5'-Phosphoribosyl)-5-amino-4-(N-succinocarboxamide)-imidazole AMP-lyase | (2S)-2-[5-amino-1-(5-O-phosphonato-beta-D-ribosyl)imidazole-4-carboxamido]succinate <=> 5-amino-1-(5-phospho-D-ribosyl)imidazole-4-carboxamide(2-) + fumarate(2-) | intracellular | 4.3.2.2 | CXIVA_14420 or CXIVA_24910 or MetaCyc_GHDR_1484_MONOMER | -
1-(5-Phosphoribosyl)-5-amino-4-carboxyimidazole:L-aspartate ligase (ADP-forming) | H(+) + (2S)-2-[5-amino-1-(5-O-phosphonato-beta-D-ribosyl)imidazole-4-carboxamido]succinate + ADP + phosphate <=> ATP + L-aspartate(1-) + 5-amino-1-(5-phosphonato-D-ribosyl)imidazole-4-carboxylate | intracellular | 6.3.2.6 | CXIVA_24920 | -
5-carboxyamino-1-(5-phospho-D-ribosyl)imidazole carboxymutase | 5-amino-1-(5-phosphonato-D-ribosyl)imidazole-4-carboxylate <=> 5-carboxylatoamino-1-(5-O-phosphonato-D-ribosyl)imidazole(3-) | intracellular | 5.4.99.18 | CXIVA_05130 | -
ATP:AMP phosphotransferase | AMP + ATP <=> 2 ADP | intracellular | 2.7.4.3 | CXIVA_18100 or MetaCyc_GHDR_1854_MONOMER | -
guanosine 3'-diphosphate 5'-triphosphate 5'-phosphohydrolase | 2 H(+) + guanosine 3',5'-bis(diphosphate) + phosphate <=> H(+) + guanosine 3'-diphosphate 5'-triphosphate + H2O | intracellular | 3.6.1.11, 3.6.1.40 | CXIVA_19080 | -
ATP:GTP 3'-diphosphotransferase | H(+) + AMP + guanosine 3'-diphosphate 5'-triphosphate <=> ATP + GTP | intracellular | 2.7.6.5 | CXIVA_08450 | -
ATP phosphohydrolase | H2O + ATP <=> H(+) + ADP + phosphate | intracellular | 3.6.3.6 | CXIVA_00100 or CXIVA_00110 or CXIVA_00120 or CXIVA_00130 or CXIVA_00140 or CXIVA_00150 or CXIVA_00160 or CXIVA_00170 or MetaCyc_GHDR_20_MONOMER or MetaCyc_GHDR_224_MONOMER or MetaCyc_GHDR_768_MONOMER or MetaCyc_GHDR_873_MONOMER or MetaCyc_GHDR_2494_MONOMER | -
ATP:ADP phosphatransferase | ATP + ADP <=> ATP + ADP | intracellular | 2.4.2.12, 2.7.4.6, 3.6.4.10 | CXIVA_13380 | -
ATP:adenosine 5'-phosphotransferase | H(+) + AMP + ADP <=> adenosine + ATP | intracellular | 2.7.1.20, 2.7.1.74 | CXIVA_06190 | -
Adenosine 5'-monophosphate phosphohydrolase | adenosine + phosphate <=> AMP + H2O | intracellular | 3.1.3.1, 3.1.3.2, 3.1.3.31, 3.1.3.5, 3.1.3.6, 3.6.1.11, 3.6.1.5, 3.6.1.9 | CXIVA_06190 | -
Adenosine:phosphate alpha-D-ribosyltransferase | adenosine + phosphate <=> adenine + alpha-D-ribose 1-phosphate(2-) | intracellular | 2.4.2.1, 2.4.2.28 | CXIVA_24590 | -
Adenosine ribohydrolase | H2O + adenosine <=> adenine + beta-D-ribose | intracellular | 3.2.2.1, 3.2.2.7, 3.2.2.8 | CXIVA_24590 | -
guanosine:phosphate alpha-D-ribosyltransferase | guanine + alpha-D-ribose 1-phosphate(2-) <=> guanosine + phosphate | intracellular | 2.4.2.1, 2.4.2.15 | CXIVA_24590 | -
P1,P4-bis(5'-adenosyl)-tetraphosphate nucleotidebisphosphohydrolase | 2 H(+) + 2 ADP <=> P(1),P(4)-bis(5'-adenosyl) tetraphosphate(4-) + H2O | intracellular | 3.6.1.41 | MetaCyc_GHDR_1512_MONOMER | -
Carbamoyl-phosphate:oxamate carbamoyltransferase | oxalurate + phosphate <=> carbamoyl phosphate(2-) + oxamate | intracellular | 2.1.3.5 | - | -
(S)-Ureidoglycolate:NADP+ oxidoreductase | H(+) + oxalurate + NADPH <=> (-)-ureidoglycolate + NADP(+) | intracellular | 1.1.1.154 | MetaCyc_GHDR_525_MONOMER | -